Cardiolipin Biosynthesis CL(i-13:0/a-17:0/18:2(9Z,11Z)/21:0) (SMP0420529)

Organism: Mus musculus
Category: Metabolite Pathway / Metabolic

Summary:
Cardiolipin (CL) is an important component of the inner mitochondrial membrane where it constitutes about 20% of the total lipid composition. It is essential for the optimal function of numerous enzymes that are involved in mitochondrial energy metabolism (Wikipedia). Cardiolipin biosynthesis occurs mainly in the mitochondria, but there also exists an alternative synthesis route for CDP-diacylglycerol that takes place in the endoplasmic reticulum. This second route may supplement this pathway. All membrane-localized enzymes are coloured dark green in the image. First, dihydroxyacetone phosphate (or glycerone phosphate) from glycolysis is used by the cytosolic enzyme glycerol-3-phosphate dehydrogenase [NAD(+)] to synthesize sn-glycerol 3-phosphate. Second, the mitochondrial outer membrane enzyme glycerol-3-phosphate acyltransferase esterifies an acyl-group to the sn-1 position of sn-glycerol 3-phosphate to form 1-acyl-sn-glycerol 3-phosphate (lysophosphatidic acid or LPA). Third, the enzyme 1-acyl-sn-glycerol-3-phosphate acyltransferase converts LPA into phosphatidic acid (PA or 1,2-diacyl-sn-glycerol 3-phosphate) by esterifying an acyl-group to the sn-2 position of the glycerol backbone. PA is then transferred to the inner mitochondrial membrane to continue cardiolipin synthesis. Fourth, magnesium-dependent phosphatidate cytidylyltransferase catalyzes the conversion of PA into CDP-diacylglycerol. Fifth, CDP-diacylglycerol--glycerol-3-phosphate 3-phosphatidyltransferase synthesizes phosphatidylglycerophosphate (PGP). Sixth, phosphatidylglycerophosphatase and protein-tyrosine phosphatase dephosphorylates PGP to form phosphatidylglycerol (PG). Last, cardiolipin synthase catalyzes the synthesis of cardiolipin by transferring a phosphatidyl group from a second CDP-diacylglycerol to PG. It requires a divalent metal cation cofactor.

Proteins:
Glycerol-3-phosphate dehydrogenase [NAD(+)], cytoplasmic (Gpd1, P13707); Glycerol-3-phosphate dehydrogenase [NAD(+)], cytoplasmic (Gpd1, Q5DTS5); 1-Acyl-sn-glycerol-3-phosphate acyltransferase epsilon (Agpat5, Q9D1E8); 1-acyl-sn-glycerol-3-phosphate acyltransferase epsilon (Agpat5, Q8CGN6); Phosphatidate cytidylyltransferase 2 (Cds2, Q99L43); Phosphatidate cytidylyltransferase 2 (Cds2, Q6NSU1); CDP-diacylglycerol--glycerol-3-phosphate 3-phosphatidyltransferase, mitochondrial (Pgs1, Q8BHF7); CDP-diacylglycerol--glycerol-3-phosphate 3-phosphatidyltransferase, mitochondrial (Pgs1, Q8R4R7); Phosphatidylglycerophosphatase and protein-tyrosine phosphatase 1 (Ptpmt1, Q66GT5); Phosphatidylglycerophosphatase and protein-tyrosine phosphatase 1 (Ptpmt1, Q9D622); Glycerol-3-phosphate acyltransferase; Cardiolipin synthase

Genes in the diagram:
Gpam, Crls1

Metabolites:
Anteisoheptadecanoyl-CoA; CDP-DG(i-13:0/a-17:0); Coenzyme A; Cytidine monophosphate; Cytidine triphosphate; Dihydroxyacetone phosphate; Glycerol 3-phosphate; Hydrogen Ion; Isotridecanoyl-CoA; LysoPA(i-13:0/0:0); NAD; NADH; PA(i-13:0/a-17:0); PG(16:0/16:0); PGP(i-13:0/a-17:0); Phosphate; Pyrophosphate; Water

Reactions among these elements:
1. Dihydroxyacetone phosphate + NADH => Glycerol 3-phosphate + NAD; enzyme: Glycerol-3-phosphate dehydrogenase [NAD(+)], cytoplasmic (Gpd1)
2. Isotridecanoyl-CoA + Glycerol 3-phosphate => Coenzyme A + LysoPA(i-13:0/0:0); enzyme: Glycerol-3-phosphate acyltransferase
3. LysoPA(i-13:0/0:0) + Anteisoheptadecanoyl-CoA => PA(i-13:0/a-17:0) + Coenzyme A; enzyme: 1-Acyl-sn-glycerol-3-phosphate acyltransferase epsilon
4. Cytidine triphosphate + PA(i-13:0/a-17:0) => Pyrophosphate + CDP-DG(i-13:0/a-17:0); enzyme: Phosphatidate cytidylyltransferase 2
5. CDP-DG(i-13:0/a-17:0) + Glycerol 3-phosphate => PGP(i-13:0/a-17:0) + Cytidine monophosphate; enzyme: CDP-diacylglycerol--glycerol-3-phosphate 3-phosphatidyltransferase, mitochondrial

References:
PMID 3027100, PMID 3755721, PMID 3015943, PMID 1721057, PMID 16682971, PMID 16141072